One subsystem of EMBL GEMs Selenomonas ruminantium subsp lactilytica TAM6421, a genome-scale metabolic model of Selenomonas ruminantium subsp lactilytica TAM6421: 4 reactions and 5 genes.
The model file names no subsystems; reactions are grouped by the subsystem or pathway that their identifiers have in BiGG, VMH, KEGG or MetaCyc, so a group may be only a fragment of its pathway.

- H2O + Lactose-6-phosphate -> D-Glucose + D-Galactose 6-phosphate in the cytosol. 6-phospho-beta-galactosidase, encoded by WP_014423585.1.
- D-Galactose 6-phosphate <-> D-Tagatose 6-phosphate in the cytosol. Galactose-6-phosphate isomerase, encoded by WP_014423582.1 and WP_014423583.1.
- Alpha-D-Galactose 1-phosphate + H+ + UTP <-> Diphosphate + UDPgalactose in the cytosol. Galactose 1 phosphate uridylyltransferase (EC 2.7.7.64), encoded by WP_014425409.1.
- H2O + Raffinose -> D-Galactose + Sucrose in the cytosol. Raffinose galactohydrolase (EC 3.2.1.22), encoded by WP_014425561.1.

Subsystem: Galactose metabolism